Membrane Lipid Metabolism in Limosilactobacillus reuteri
Subsystem of Lreu_ca_standardlized (Lactobacillus_reuteri_MM41A_GEM), a genome-scale metabolic model of Limosilactobacillus reuteri. It holds 19 reactions and 15 genes.
The model file names no subsystems; reactions are grouped by the subsystem or pathway that their identifiers have in BiGG, VMH, KEGG or MetaCyc, so a group may be only a fragment of its pathway.

1. Acetyl-CoA C-acyltransferase (decanoyl-CoA) (r), EC 2.3.1.9
   3-Oxododecanoyl-CoA + Coenzyme A -> Acetyl-CoA + Decanoyl-CoA (n-C10:0CoA)  (cytosol)
   Genes: G_MBLCLPDI_00057

2. Acetyl-CoA C-acetyltransferase, EC 2.3.1.9
   2 Acetyl-CoA <-> Acetoacetyl-CoA + Coenzyme A  (cytosol)
   Genes: G_MBLCLPDI_00057

3. Acetyl-CoA C-acyltransferase (butanoyl-CoA) (r), EC 2.3.1.16, 2.3.1.9
   Acetyl-CoA + Butanoyl-CoA <-> 3-Oxohexanoyl-CoA + Coenzyme A  (cytosol)
   Genes: G_MBLCLPDI_00057

4. Acetyl-CoA C-acyltransferase (hexanoyl-CoA) (r), EC 2.3.1.9
   Acetyl-CoA + Hexanoyl-CoA (n-C6:0CoA) <-> 3-Oxooctanoyl-CoA + Coenzyme A  (cytosol)
   Genes: G_MBLCLPDI_00057

5. Acetyl-CoA C-acyltransferase (octanoyl-CoA) (r), EC 2.3.1.16, 2.3.1.9
   Acetyl-CoA + Octanoyl-CoA (n-C8:0CoA) <-> 3-Oxodecanoyl-CoA + Coenzyme A  (cytosol)
   Genes: G_MBLCLPDI_00057

6. Acetyl-CoA C-acyltransferase (dodecanoyl-CoA) (r), EC 2.3.1.16, 2.3.1.9
   Acetyl-CoA + Dodecanoyl-CoA (n-C12:0CoA) <-> 3-Oxotetradecanoyl-CoA + Coenzyme A  (cytosol)
   Genes: G_MBLCLPDI_00057

7. Acetyl-CoA C-acyltransferase (tetradecanoyl-CoA) (r), EC 2.3.1.155, 2.3.1.16, 2.3.1.9
   Acetyl-CoA + Tetradecanoyl-CoA (n-C14:0CoA) <-> 3-Oxohexadecanoyl-CoA + Coenzyme A  (cytosol)
   Genes: G_MBLCLPDI_00057

8. Acetyl-CoA acyltransferase (hexadecanoyl-CoA), (r)
   3-Oxooctadecanoyl-CoA + Coenzyme A <-> Acetyl-CoA + Palmitoyl-CoA (n-C16:0CoA)  (cytosol)
   Genes: G_MBLCLPDI_00057

9. Acetyl-CoA carboxylase, EC 6.4.1.2
   Acetyl-CoA + ATP + Bicarbonate -> ADP + H+ + Malonyl-CoA + Phosphate  (cytosol)
   Genes: G_MBLCLPDI_01079 or (G_MBLCLPDI_01079 and G_MBLCLPDI_01082) or (G_MBLCLPDI_00822 and G_MBLCLPDI_01078 and G_MBLCLPDI_01080) or (G_MBLCLPDI_01078 and G_MBLCLPDI_01079 and G_MBLCLPDI_01080)

10. Malonyl-CoA-ACP transacylase, EC 2.3.1.-, 2.3.1.0, 2.3.1.39
   Acyl carrier protein + Malonyl-CoA <-> Coenzyme A + Malonyl-[acyl-carrier protein]  (cytosol)
   Genes: G_MBLCLPDI_01292 or (G_MBLCLPDI_01085 and G_MBLCLPDI_01292)

11. Fatty acid biosynthesis (n-C12:0)
   Acetoacetyl-ACP + 14 H+ + 4 Malonyl-[acyl-carrier protein] + 10 Nicotinamide adenine dinucleotide phosphate - reduced -> 4 Acyl carrier protein + 4 CO2 + Dodecanoyl-ACP (n-C12:0ACP) + 5 H2O + 10 Nicotinamide adenine dinucleotide phosphate  (cytosol)
   Genes: G_MBLCLPDI_00742 and G_MBLCLPDI_01077

12. Acetyl-CoA ACP transacylase, EC 2.3.1.-, 2.3.1.179, 2.3.1.180
   Acyl carrier protein + Acetyl-CoA <-> Acetyl-ACP + Coenzyme A  (cytosol)
   Genes: G_MBLCLPDI_01292 or (G_MBLCLPDI_01087 and G_MBLCLPDI_01292)

13. Beta-ketoacyl-ACP synthase, EC 2.3.1.-, 2.3.1.179, 2.3.1.180
   Acetyl-ACP + H+ + Malonyl-[acyl-carrier protein] -> Acyl carrier protein + Acetoacetyl-ACP + CO2  (cytosol)
   Genes: G_MBLCLPDI_01083

14. Fatty acid biosynthesis (n-C14:0)
   Acetoacetyl-ACP + 17 H+ + 5 Malonyl-[acyl-carrier protein] + 12 Nicotinamide adenine dinucleotide phosphate - reduced -> 5 Acyl carrier protein + 5 CO2 + 6 H2O + Myristoyl-ACP (n-C14:0ACP) + 12 Nicotinamide adenine dinucleotide phosphate  (cytosol)
   Genes: G_MBLCLPDI_00742 and G_MBLCLPDI_01077

15. Fatty acid biosynthesis (n-C14:1)
   Acetoacetyl-ACP + 16 H+ + 5 Malonyl-[acyl-carrier protein] + 11 Nicotinamide adenine dinucleotide phosphate - reduced -> 5 Acyl carrier protein + 5 CO2 + 6 H2O + 11 Nicotinamide adenine dinucleotide phosphate + Cis-tetradec-7-enoyl-[acyl-carrier protein] (n-C14:1)  (cytosol)
   Genes: G_MBLCLPDI_00742 and G_MBLCLPDI_01077

16. Fatty acid biosynthesis (n-C16:0)
   Acetoacetyl-ACP + 20 H+ + 6 Malonyl-[acyl-carrier protein] + 14 Nicotinamide adenine dinucleotide phosphate - reduced -> 6 Acyl carrier protein + 6 CO2 + 7 H2O + 14 Nicotinamide adenine dinucleotide phosphate + Palmitoyl-ACP (n-C16:0ACP)  (cytosol)
   Genes: G_MBLCLPDI_00742 and G_MBLCLPDI_01077

17. Fatty acid biosynthesis (n-C16:1)
   Acetoacetyl-ACP + 19 H+ + 6 Malonyl-[acyl-carrier protein] + 13 Nicotinamide adenine dinucleotide phosphate - reduced -> 6 Acyl carrier protein + 6 CO2 + 7 H2O + Cis-hexadec-9-enoyl-[acyl-carrier protein] (n-C16:1) + 13 Nicotinamide adenine dinucleotide phosphate  (cytosol)
   Genes: G_MBLCLPDI_00742 and G_MBLCLPDI_01077

18. 3-hydroxy-myristoyl-ACP synthesis
   Dodecanoyl-ACP (n-C12:0ACP) + 2 H+ + Malonyl-[acyl-carrier protein] + Nicotinamide adenine dinucleotide phosphate - reduced -> (R)-3-Hydroxytetradecanoyl-[acyl-carrier protein] + Acyl carrier protein + CO2 + Nicotinamide adenine dinucleotide phosphate  (cytosol)
   Genes: G_MBLCLPDI_00175 or G_MBLCLPDI_00742 or G_MBLCLPDI_01084 or G_MBLCLPDI_01601

19. Beta-ketoacyl-ACP synthase (2), EC 2.3.1.180
   Acetyl-CoA + H+ + Malonyl-[acyl-carrier protein] -> Acetoacetyl-ACP + CO2 + Coenzyme A  (cytosol)
   Genes: G_MBLCLPDI_01087